One subsystem of GCA_014931415.1 (dienerlab/2026_strain_course), a genome-scale metabolic model of an organism or community that the file does not name: 3 reactions and 4 genes.

- Malonyl-CoA + ACP => CoA + Malonyl-acyl-carrierprotein- in the cytosol. Malonyl-CoA:[acyl-carrier-protein] S-malonyltransferase (EC 2.3.1.85, 2.3.1.86), encoded by CP063121_1_1369 or CP063121_1_1817 or CP063121_1_212. KEGG R01626; MetaNetX MNXR101421.
- H+ + Malonyl-acyl-carrierprotein- => CO2 + Acetyl-ACP in the cytosol. malonyl-[acyl-carrier-protein] carboxy-lyase (EC 2.3.1.-, 2.3.1.41, 4.1.1.-), no gene assigned. KEGG R09482; MetaNetX MNXR101327.
- Acetyl-CoA + dTDP-4-amino-4,6-dideoxy-D-galactose => H+ + CoA + dTDP-4-acetamido-4,6-dideoxy-D-galactose in the cytosol. dTDP-4-amino-4,6-dideoxy-D-glucose acetyltransferase (EC 2.3.1.39), encoded by CP063121_1_212 or CP063121_1_437. KEGG R10142; MetaNetX MNXR104757.

Genes: CP063121_1_1369, CP063121_1_1817, CP063121_1_212, CP063121_1_437

Subsystem: mupirocin biosynthesis